One subsystem of 451.12 (emmamglass/PATHGENN), a genome-scale metabolic model of Legionella micdadei: 10 reactions and 14 genes.
The model file names no subsystems; reactions are grouped by the subsystem or pathway that their identifiers have in BiGG, VMH, KEGG or MetaCyc, so a group may be only a fragment of its pathway.
Identifiers like tmc:LMI_0870 are KEGG genes, often of other species, which seem to stand in for this genome's matching genes.

1. 5-phosphoribose isomerase, EC 5.3.1.6
   ribose-5-phosphate <-> D-Ribulose5-phosphate  (cytosol)
   Genes: tmc:LMI_0870 or tmc:LMI_3038 or pcay:FRD00_24375

2. Erythrose-4-Phosphate Epimerase, EC 5.1.3.1
   D-Ribulose5-phosphate <-> D-Xylulose5-phosphate  (cytosol)
   Genes: tmc:LMI_2153

3. Transketolase, EC 2.2.1.1
   D-Xylulose5-phosphate + alpha-D-Ribose 5-phosphate <-> Glyceraldehyde3-phosphate + Sedoheptulose7-phosphate  (cytosol)
   Genes: tmc:LMI_2984

4. Transaldolase, EC 2.2.1.2
   Sedoheptulose7-phosphate + Glyceraldehyde3-phosphate <-> D-fructose-6-phosphate + D-Erythrose4-phosphate  (cytosol)
   Genes: tmc:LMI_3023

5. D-Fructose 6-phosphate:D-glyceraldehyde-3-phosphate glycolaldehyde transferase, EC 2.2.1.1
   D-Xylulose5-phosphate + D-Erythrose4-phosphate <-> Glyceraldehyde3-phosphate + 6-O-phosphonato-beta-D-fructofuranose  (cytosol)
   Genes: tmc:LMI_2984

6. 2-Deoxy-D-Ribose-5-Phosphate Acetaldehyde-Lyase (D-Glyceraldehyde-3-Phosphate-Forming), EC 4.1.2.4
   deoxyribose-5-phosphate <-> Acetaldehyde + Glyceraldehyde3-phosphate  (cytosol)
   Genes: tmc:LMI_1796 or tid:Thein_0176

7. 2-Dehydro-3-Deoxy-D-Gluconate-6-Phosphate D-Glyceraldehyde-3-Phosphate-Lyase, EC 4.1.2.-, 4.1.2.14
   2-Keto-3-deoxy-6-phosphogluconate <-> Pyruvate + Glyceraldehyde3-phosphate  (cytosol)
   Genes: llg:44548918_00844

8. 5-phosphoribose pyrophosphorylase, EC 2.7.6.1
   ATP + ribose-5-phosphate <-> PRPP + AMP + H+  (cytosol)
   Genes: tmc:LMI_1991 or tmc:LMI_0299

9. Phosphoglucomutase, EC 5.4.2.2, 5.4.2.7
   Ribose 1-phosphate <-> alpha-D-Ribose 5-phosphate  (cytosol)
   Genes: salx:SALLE_v1c03860 or tmc:LMI_0375 or tmc:LMI_0645

10. 2-Deoxy-D-ribose 1-phosphate 1,5-phosphomutase, EC 5.4.2.7
   deoxyribose-1-phosphate <-> deoxyribose-5-phosphate  (cytosol)
   Genes: tmc:LMI_0375

Subsystem: Pentose phosphate pathway